# Cardiolipin Biosynthesis CL(14:0/a-17:0/i-21:0/a-25:0) (PW204584)

Organism: Homo sapiens
Category: Metabolic

## Description
Cardiolipin (CL) is an important component of the inner mitochondrial membrane where it constitutes about 20% of the total lipid composition. It is essential for the optimal function of numerous enzymes that are involved in mitochondrial energy metabolism (Wikipedia). Cardiolipin biosynthesis occurs mainly in the mitochondria, but there also exists an alternative synthesis route for CDP-diacylglycerol that takes place in the endoplasmic reticulum. This second route may supplement this pathway. All membrane-localized enzymes are coloured dark green in the image. First, dihydroxyacetone phosphate (or glycerone phosphate) from glycolysis is used by the cytosolic enzyme glycerol-3-phosphate dehydrogenase [NAD(+)] to synthesize sn-glycerol 3-phosphate. Second, the mitochondrial outer membrane enzyme glycerol-3-phosphate acyltransferase esterifies an acyl-group to the sn-1 position of sn-glycerol 3-phosphate to form 1-acyl-sn-glycerol 3-phosphate (lysophosphatidic acid or LPA). Third, the enzyme 1-acyl-sn-glycerol-3-phosphate acyltransferase converts LPA into phosphatidic acid (PA or 1,2-diacyl-sn-glycerol 3-phosphate) by esterifying an acyl-group to the sn-2 position of the glycerol backbone. PA is then transferred to the inner mitochondrial membrane to continue cardiolipin synthesis. Fourth, magnesium-dependent phosphatidate cytidylyltransferase catalyzes the conversion of PA into CDP-diacylglycerol. Fifth, CDP-diacylglycerol--glycerol-3-phosphate 3-phosphatidyltransferase synthesizes phosphatidylglycerophosphate (PGP). Sixth, phosphatidylglycerophosphatase and protein-tyrosine phosphatase dephosphorylates PGP to form phosphatidylglycerol (PG). Last, cardiolipin synthase catalyzes the synthesis of cardiolipin by transferring a phosphatidyl group from a second CDP-diacylglycerol to PG. It requires a divalent metal cation cofactor.

## Reactions among these elements
1. Dihydroxyacetone phosphate + NADH => Glycerol 3-phosphate + NAD; catalyst: Glycerol-3-phosphate dehydrogenase [NAD(+)], cytoplasmic (GPD1)
2. Tetradecanoyl-CoA  + Glycerol 3-phosphate => Coenzyme A + LysoPA(14:0/0:0); catalyst: Glycerol-3-phosphate acyltransferase (GPAM), glycerol-3-phosphate acyltransferase

## Proteins
Glycerol-3-phosphate dehydrogenase [NAD(+)], cytoplasmic (GPD1, P21695); 1-Acyl-sn-glycerol-3-phosphate acyltransferase epsilon (AGPAT5, Q9NUQ2); Phosphatidate cytidylyltransferase 2 (CDS2, O95674); CDP-diacylglycerol--glycerol-3-phosphate 3-phosphatidyltransferase, mitochondrial (PGS1, Q32NB8); Phosphatidylglycerophosphatase and protein-tyrosine phosphatase 1 (PTPMT1, Q8WUK0); Cardiolipin synthase (CRLS1, Q9UJA2); Glycerol-3-phosphate acyltransferase

## Genes in the diagram
GPAM

## Metabolites
Anteisoheptadecanoyl-CoA; CDP-DG(i-21:0/a-25:0); Coenzyme A; Cytidine monophosphate; Cytidine triphosphate; Dihydroxyacetone phosphate; Glycerol 3-phosphate; Hydrogen Ion; LysoPA(14:0/0:0); NAD; NADH; PG(16:0/16:0); Phosphate; Pyrophosphate; Tetradecanoyl-CoA ; Water

## References
PMID 16678169, PMID 21173190, PMID 22409430, PMID 18238778, PMID 16460752